Amino sugar and nucleotide sugar metabolism in an organism or community that the file does not name
Subsystem of PSTv1 (gregmedlock/psy_recon), a genome-scale metabolic model of an organism or community that the file does not name. It holds 7 reactions and 6 genes.
The model file names no subsystems; reactions are grouped by the subsystem or pathway that their identifiers have in BiGG, VMH, KEGG or MetaCyc, so a group may be only a fragment of its pathway.

reaction | equation | compartment | EC | gene rule | PMID
rxn02285_c: UDP-N-acetylmuramate:NADP+ oxidoreductase | NADP + UDP-MurNAc ⇌ UDP-N-acetylglucosamine enolpyruvate + NADPH + H+ | cytosol | 1.1.1.158, 1.3.1.98 | PSPTO_3842 | -
rxn00461_c: Phosphoenolpyruvate:UDP-N-acetyl-D-glucosamine 1-carboxyvinyl-transferase | UDP-N-acetylglucosamine + Phosphoenolpyruvate ⇌ Phosphate + UDP-N-acetylglucosamine enolpyruvate | cytosol | 2.5.1.7 | PSPTO_4441 | -
rxn03638_c: Acetyl-CoA:D-glucosamine-1-phosphate N-acetyltransferase | D-Glucosamine1-phosphate + Acetyl-CoA → N-Acetyl-D-glucosamine1-phosphate + CoA + H+ | cytosol | 2.3.1.157 | PSPTO_5597 | -
rxn00293_c: UTP:N-acetyl-alpha-D-glucosamine-1-phosphate uridylyltransferase | UTP + N-Acetyl-D-glucosamine1-phosphate ⇌ PPi + UDP-N-acetylglucosamine | cytosol | 2.7.7.23 | PSPTO_5597 | -
rxn00295_c: UDP-N-acetyl-D-glucosamine 4-epimerase | UDP-N-acetylglucosamine ⇌ UDP-N-acetyl-D-galactosamine | cytosol | 5.1.3.2, 5.1.3.7 | PSPTO_1756 | -
rxn00297_c: UDP-N-acetyl-D-glucosamine 2-epimerase | UDP-N-acetylglucosamine ⇌ UDP-N-acetyl-D-mannosamine | cytosol | 5.1.3.14 | PSPTO_1196 | -
rxn01485_c: D-Glucosamine 1-phosphate 1,6-phosphomutase | D-Glucosamine1-phosphate ⇌ D-Glucosamine phosphate | cytosol | 5.4.2.10 | PSPTO_4495 | -

Genes: PSPTO_1756, PSPTO_1196, PSPTO_3842, PSPTO_4441, PSPTO_5597, PSPTO_4495